One subsystem of Lactobacillus ruminis DSM 20403 = NBRC 102161 (Tjmoutinho/Lactobacillus), a genome-scale metabolic model of Ligilactobacillus ruminis DSM 20403 = NBRC 102161: 4 reactions and 4 genes.
The model file names no subsystems; reactions are grouped by the subsystem or pathway that their identifiers have in BiGG, VMH, KEGG or MetaCyc, so a group may be only a fragment of its pathway.

1. Palmitoyl-CoA:retinol O-acyltransferase, EC 2.3.1.76
   Palmitoyl-CoA + Retinol <=> CoA + Retinol palmitate  (cytosol)
   Genes: 1423798_._4_._peg_._1930

2. Acyl-CoA:retinol O-acyltransferase, EC 2.3.1.76
   Retinol + Acyl-CoA <=> CoA + H+ + Retinyl ester  (cytosol)
   Genes: 1423798_._4_._peg_._1930

3. Retinol:NAD+ oxidoreductase, EC 1.1.1.1, 1.1.1.105
   NAD + Retinol <=> NADH + H+ + Retinal  (cytosol)
   Genes: 1423798_._4_._peg_._1351 or 1423798_._4_._peg_._1649 or 1423798_._4_._peg_._1719

4. Palmitoyl-CoA:retinol O-acyltransferase, EC 2.3.1.76
   Palmitoyl-CoA + 11-cis-Retinol <=> CoA + 11-cis-Retinyl palmitate  (cytosol)
   Genes: 1423798_._4_._peg_._1930

Genes: 1423798_._4_._peg_._1930, 1423798_._4_._peg_._1351, 1423798_._4_._peg_._1649, 1423798_._4_._peg_._1719

Subsystem: Retinol metabolism